One subsystem of Path2Models BMID000000142170, a genome-scale metabolic model of Clostridium stercorarium subsp. stercorarium (strain ATCC 35414 / DSM 8532 / NCIMB 11754): 1 reaction and 1 gene.
The model assigns no subsystems; reactions are grouped by the KEGG pathway of their KEGG reaction, so a group may be only a fragment of its pathway. Arrows are two-way because the pipeline did not curate directions.

1. acetaldehyde:NAD+ oxidoreductase (CoA-acetylating), EC 1.2.1.10
   H(+) + NADH(2-) + acetyl-CoA(4-) ⇌ CoA + acetaldehyde + NAD(+)  (intracellular)
   Genes: Cst_c18840

Subsystem: Dioxin degradation